Membrane Lipid Metabolism in an organism or community that the file does not name
Subsystem of 504 (emmaatlls/git_repository_emma), a genome-scale metabolic model of an organism or community that the file does not name. It holds 55 reactions and 23 genes.
The model file names no subsystems; reactions are grouped by the subsystem or pathway that their identifiers have in BiGG, VMH, KEGG or MetaCyc, so a group may be only a fragment of its pathway.

- FAD + Stearoyl-CoA (n-C18:0CoA) <=> FADH2 + Trans-Octadec-2-enoyl-CoA in the cytosol. Acyl-CoA dehydrogenase (octadecanoyl-CoA), encoded by BJFLDI_03088 or BJFLDI_03517 or BJFLDI_04238 or BJFLDI_05131 or BJFLDI_05522.
- Octadecenoyl-CoA (n-C18:1CoA) <=> Trans-Octadec-2-enoyl-CoA in the cytosol. 3-cis-2-trans-enoyl-CoA isomerase (EC 5.3.3.8), encoded by BJFLDI_04237.
- (S)-3-Hydroxyoctadecanoyl-CoA <=> H2O + Trans-Octadec-2-enoyl-CoA in the cytosol. 3-hydroxyacyl-CoA dehydratase (3-hydroxyoctadecanoyl-CoA) (EC 4.2.1.134, 4.2.1.17), encoded by BJFLDI_03318 or BJFLDI_04237.
- Tetradecenoyl-CoA (n-C14:1CoA) <=> Trans-Tetradec-2-enoyl-CoA in the cytosol. 3-cis-2-trans-enoyl-CoA isomerase (EC 5.3.3.8), encoded by BJFLDI_04237.
- FAD + Tetradecanoyl-CoA (n-C14:0CoA) <=> FADH2 + Trans-Tetradec-2-enoyl-CoA in the cytosol. Acyl-CoA dehydrogenase (tetradecanoyl-CoA) (EC 1.3.3.6, 1.3.8.7, 1.3.8.8, 1.3.8.9, 1.3.99.-, 1.3.99.3), encoded by BJFLDI_03517 or BJFLDI_04062 or BJFLDI_04238 or BJFLDI_05131 or BJFLDI_05135 or BJFLDI_05522.
- (S)-3-Hydroxytetradecanoyl-CoA <=> H2O + Trans-Tetradec-2-enoyl-CoA in the cytosol. 3-hydroxyacyl-CoA dehydratase (3-hydroxytetradecanoyl-CoA) (EC 4.2.1.17, 4.2.1.74), encoded by BJFLDI_03318 or BJFLDI_04237.
- Hexadecenoyl-CoA (n-C16:1CoA) <=> Trans-Hexadec-2-enoyl-CoA in the cytosol. 3-cis-2-trans-enoyl-CoA isomerase (EC 5.3.3.8), encoded by BJFLDI_04237.
- FAD + Palmitoyl-CoA (n-C16:0CoA) <=> FADH2 + Trans-Hexadec-2-enoyl-CoA in the cytosol. Acyl-CoA dehydrogenase (hexadecanoyl-CoA) (EC 1.3.3.6, 1.3.8.7, 1.3.8.8, 1.3.8.9, 1.3.99.-, 1.3.99.3), encoded by BJFLDI_03088 or BJFLDI_03517 or BJFLDI_04238 or BJFLDI_05131 or BJFLDI_05522.
- (S)-3-Hydroxyhexadecanoyl-CoA <=> H2O + Trans-Hexadec-2-enoyl-CoA in the cytosol. 3-hydroxyacyl-CoA dehydratase (3-hydroxyhexadecanoyl-CoA) (EC 4.2.1.17, 4.2.1.74), encoded by BJFLDI_03318 or BJFLDI_04237.
- (S)-3-Hydroxyoctadecanoyl-CoA + NAD+ => 3-Oxooctadecanoyl-CoA + H+ + NADH in the cytosol. 3-hydroxyacyl-CoA dehydrogenase (3-oxooctadecanoyl-CoA) (EC 1.1.1.35), encoded by BJFLDI_03318.
- 3-Oxooctadecanoyl-CoA + CoA <=> Acetyl-CoA + Palmitoyl-CoA (n-C16:0CoA) in the cytosol. Acetyl-CoA acyltransferase (hexadecanoyl-CoA), (r), encoded by BJFLDI_02386 or BJFLDI_03740.
- 2 Acetyl-CoA <=> Acetoacetyl-CoA + CoA in the cytosol. Acetyl-CoA C-acetyltransferase (EC 2.3.1.9), encoded by BJFLDI_01676 or BJFLDI_02386 or BJFLDI_02651 or BJFLDI_03091 or BJFLDI_03740 or BJFLDI_05523.
- Acetoacetyl-CoA + H+ + NADH <=> (S)-3-Hydroxybutanoyl-CoA + NAD+ in the cytosol. 3-hydroxyacyl-CoA dehydrogenase (acetoacetyl-CoA) (EC 1.1.1.35), encoded by BJFLDI_04228.
- (S)-3-Hydroxybutanoyl-CoA <=> Crotonoyl-CoA + H2O in the cytosol. 3-hydroxyacyl-CoA dehydratase (3-hydroxybutanoyl-CoA) (EC 4.2.1.150, 4.2.1.17, 4.2.1.55), encoded by BJFLDI_03318 or BJFLDI_04237.
- Crotonoyl-CoA + FADH2 => Butanoyl-CoA + FAD in the cytosol. Acyl-CoA dehydrogenase (butanoyl-CoA), encoded by BJFLDI_04238.
- Acetyl-CoA + Butanoyl-CoA <=> 3-Oxohexanoyl-CoA + CoA in the cytosol. Acetyl-CoA C-acyltransferase (butanoyl-CoA) (r) (EC 2.3.1.16, 2.3.1.9), encoded by BJFLDI_03091 or BJFLDI_03740.
- 3-Oxohexanoyl-CoA + CoA => Acetyl-CoA + Butanoyl-CoA in the cytosol. 3-ketoacyl-CoA thiolase, encoded by BJFLDI_02386.
- Acetyl-CoA + Hexanoyl-CoA (n-C6:0CoA) <=> 3-Oxooctanoyl-CoA + CoA in the cytosol. Acetyl-CoA C-acyltransferase (hexanoyl-CoA) (r) (EC 2.3.1.9), encoded by BJFLDI_03091 or BJFLDI_03740.
- 3-Oxooctanoyl-CoA + CoA => Acetyl-CoA + Hexanoyl-CoA (n-C6:0CoA) in the cytosol. 3-ketoacyl-CoA thiolase, encoded by BJFLDI_02386.
- Acetyl-CoA + Octanoyl-CoA (n-C8:0CoA) <=> 3-Oxodecanoyl-CoA + CoA in the cytosol. Acetyl-CoA C-acyltransferase (octanoyl-CoA) (r) (EC 2.3.1.16, 2.3.1.9), encoded by BJFLDI_03091 or BJFLDI_03740.
- 3-Oxodecanoyl-CoA + CoA => Acetyl-CoA + Octanoyl-CoA (n-C8:0CoA) in the cytosol. 3-ketoacyl-CoA thiolase, encoded by BJFLDI_02386.
- Acetyl-CoA + Decanoyl-CoA (n-C10:0CoA) <=> 3-Oxododecanoyl-CoA + CoA in the cytosol. Acetyl-CoA C-acyltransferase (decanoyl-CoA) (r) (EC 2.3.1.9), encoded by BJFLDI_03091 or BJFLDI_03740.
- 3-Oxododecanoyl-CoA + CoA => Acetyl-CoA + Decanoyl-CoA (n-C10:0CoA) in the cytosol. 3-ketoacyl-CoA thiolase, encoded by BJFLDI_02386.
- Acetyl-CoA + Dodecanoyl-CoA (n-C12:0CoA) <=> 3-Oxotetradecanoyl-CoA + CoA in the cytosol. Acetyl-CoA C-acyltransferase (dodecanoyl-CoA) (r) (EC 2.3.1.16, 2.3.1.9), encoded by BJFLDI_03740.
- 3-Oxotetradecanoyl-CoA + CoA => Acetyl-CoA + Dodecanoyl-CoA (n-C12:0CoA) in the cytosol. 3-ketoacyl-CoA thiolase, encoded by BJFLDI_02386.
- Acetyl-CoA + Tetradecanoyl-CoA (n-C14:0CoA) <=> 3-Oxohexadecanoyl-CoA + CoA in the cytosol. Acetyl-CoA C-acyltransferase (tetradecanoyl-CoA) (r) (EC 2.3.1.155, 2.3.1.16, 2.3.1.9), encoded by BJFLDI_03091 or BJFLDI_03740.
- 3-Oxohexadecanoyl-CoA + CoA => Acetyl-CoA + Tetradecanoyl-CoA (n-C14:0CoA) in the cytosol. 3-ketoacyl-CoA thiolase, encoded by BJFLDI_02386.
- Acetyl-CoA + ATP + Bicarbonate => ADP + H+ + Malonyl CoA + Phosphate in the cytosol. Acetyl-CoA carboxylase (EC 6.4.1.2), encoded by (BJFLDI_00864 and BJFLDI_01579 and BJFLDI_04874) or (BJFLDI_01578 and BJFLDI_01579 and BJFLDI_04874) or (BJFLDI_00864 and BJFLDI_01578 and BJFLDI_01579 and BJFLDI_04874).
- Acetyl-CoA + Oxalate <=> Acetate + Oxalyl-CoA in the cytosol. Acetyl-CoA:oxalate CoA-transferase, encoded by BJFLDI_04056.
- Acetyl-CoA + Propanoyl-CoA <=> 3-Ocopentanoyl-CoA + CoA in the cytosol. Acetyl-CoA C-acyltransferase (3-oxovaleryl-CoA), encoded by BJFLDI_02386 or BJFLDI_03740.
- 3-Ocopentanoyl-CoA + H+ + NADH <=> 3-Hydroxypentoyl-CoA + NAD+ in the cytosol. 3-hydroxyacyl-CoA dehydrogenase (3-hydroxyacyl-CoA dehydrogenase (3-oxovaleryl-CoA)), encoded by BJFLDI_04228.
- 3-Hydroxypentoyl-CoA <=> H2O + Pent-2-enoyl-CoA in the cytosol. 3-hydroxyacyl-CoA dehydratase (3-hydroxypentanoyl-CoA), encoded by BJFLDI_03318 or BJFLDI_04237.
- 3-Oxohexadecanoyl-CoA + H+ + NADH <=> (S)-3-Hydroxyhexadecanoyl-CoA + NAD+ in the cytosol. 3-hydroxyacyl-CoA dehydrogenase (3-oxohexadecanoyl-CoA) (EC 1.1.1.211, 1.1.1.35), encoded by BJFLDI_03089.
- (S)-3-Hydroxyhexadecanoyl-CoA + NAD+ => 3-Oxohexadecanoyl-CoA + H+ + NADH in the cytosol. 3-hydroxyacyl-CoA dehydrogenase (3-oxohexadecanoyl-CoA) (EC 1.1.1.211, 1.1.1.35), encoded by BJFLDI_04228.
- Dodecanoyl-CoA (n-C12:0CoA) + FAD <=> Trans-Dodec-2-enoyl-CoA + FADH2 in the cytosol. Acyl-CoA dehydrogenase (dodecanoyl-CoA) (EC 1.3.3.6, 1.3.8.7, 1.3.8.8, 1.3.99.-, 1.3.99.3), encoded by BJFLDI_03517 or BJFLDI_04062 or BJFLDI_04238 or BJFLDI_05131 or BJFLDI_05135 or BJFLDI_05522.
- (S)-3-Hydroxydodecanoyl-CoA <=> Trans-Dodec-2-enoyl-CoA + H2O in the cytosol. 3-hydroxyacyl-CoA dehydratase (3-hydroxydodecanoyl-CoA) (EC 4.2.1.17, 4.2.1.74), encoded by BJFLDI_03318 or BJFLDI_04237.
- 3-Oxotetradecanoyl-CoA + H+ + NADH <=> (S)-3-Hydroxytetradecanoyl-CoA + NAD+ in the cytosol. 3-hydroxyacyl-CoA dehydrogenase (3-oxotetradecanoyl-CoA) (EC 1.1.1.211, 1.1.1.35), encoded by BJFLDI_03089.
- (S)-3-Hydroxytetradecanoyl-CoA + NAD+ => 3-Oxotetradecanoyl-CoA + H+ + NADH in the cytosol. 3-hydroxyacyl-CoA dehydrogenase (3-oxotetradecanoyl-CoA) (EC 1.1.1.211, 1.1.1.35), encoded by BJFLDI_04228.
- Decanoyl-CoA (n-C10:0CoA) + FAD <=> Trans-Dec-2-enoyl-CoA + FADH2 in the cytosol. Acyl-CoA dehydrogenase (decanoyl-CoA) (EC 1.3.99.3), encoded by BJFLDI_03517 or BJFLDI_04062 or BJFLDI_04238 or BJFLDI_05131 or BJFLDI_05135 or BJFLDI_05522.
- (S)-3-Hydroxydecanoyl-CoA <=> Trans-Dec-2-enoyl-CoA + H2O in the cytosol. 3-hydroxyacyl-CoA dehydratase (3-hydroxydecanoyl-CoA) (EC 4.2.1.17, 4.2.1.74), encoded by BJFLDI_03318 or BJFLDI_04237.
- 3-Oxododecanoyl-CoA + H+ + NADH <=> (S)-3-Hydroxydodecanoyl-CoA + NAD+ in the cytosol. 3-hydroxyacyl-CoA dehydrogenase (3-oxododecanoyl-CoA) (EC 1.1.1.211, 1.1.1.35), encoded by BJFLDI_03089.
- (S)-3-Hydroxydodecanoyl-CoA + NAD+ => 3-Oxododecanoyl-CoA + H+ + NADH in the cytosol. 3-hydroxyacyl-CoA dehydrogenase (3-oxododecanoyl-CoA) (EC 1.1.1.211, 1.1.1.35), encoded by BJFLDI_04228.
- FAD + Octanoyl-CoA (n-C8:0CoA) <=> FADH2 + Trans-Oct-2-enoyl-CoA in the cytosol. Acyl-CoA dehydrogenase (octanoyl-CoA) (EC 1.3.3.6, 1.3.8.7, 1.3.8.8, 1.3.99.-, 1.3.99.3), encoded by BJFLDI_03517 or BJFLDI_04062 or BJFLDI_04238 or BJFLDI_05131 or BJFLDI_05522.
- (S)-3-Hydroxyoctanoyl-CoA <=> H2O + Trans-Oct-2-enoyl-CoA in the cytosol. 3-hydroxyacyl-CoA dehydratase (3-hydroxyoctanoyl-CoA) (EC 4.2.1.17, 4.2.1.74), encoded by BJFLDI_03318 or BJFLDI_04237.
- 3-Oxodecanoyl-CoA + H+ + NADH <=> (S)-3-Hydroxydecanoyl-CoA + NAD+ in the cytosol. 3-hydroxyacyl-CoA dehydrogenase (3-oxodecanoyl-CoA) (EC 1.1.1.211, 1.1.1.35), encoded by BJFLDI_03089.
- (S)-3-Hydroxydecanoyl-CoA + NAD+ => 3-Oxodecanoyl-CoA + H+ + NADH in the cytosol. 3-hydroxyacyl-CoA dehydrogenase (3-oxodecanoyl-CoA) (EC 1.1.1.211, 1.1.1.35), encoded by BJFLDI_04228.
- FAD + Hexanoyl-CoA (n-C6:0CoA) <=> FADH2 + Trans-Hex-2-enoyl-CoA in the cytosol. Acyl-CoA dehydrogenase (hexanoyl-CoA) (EC 1.3.99.3), encoded by BJFLDI_02388 or BJFLDI_03517 or BJFLDI_04062 or BJFLDI_04238 or BJFLDI_05131 or BJFLDI_05522.
- (S)-3-Hydroxyhexanoyl-CoA <=> H2O + Trans-Hex-2-enoyl-CoA in the cytosol. 3-hydroxyacyl-CoA dehydratase (3-hydroxyhexanoyl-CoA) (EC 4.2.1.17, 4.2.1.74), encoded by BJFLDI_03318 or BJFLDI_04237.
- 3-Oxooctanoyl-CoA + H+ + NADH <=> (S)-3-Hydroxyoctanoyl-CoA + NAD+ in the cytosol. 3-hydroxyacyl-CoA dehydrogenase (3-oxooctanoyl-CoA) (EC 1.1.1.211, 1.1.1.35), encoded by BJFLDI_03089.
- (S)-3-Hydroxyoctanoyl-CoA + NAD+ => 3-Oxooctanoyl-CoA + H+ + NADH in the cytosol. 3-hydroxyacyl-CoA dehydrogenase (3-oxooctanoyl-CoA) (EC 1.1.1.211, 1.1.1.35), encoded by BJFLDI_04228.
- Butanoyl-CoA + FAD => Crotonoyl-CoA + FADH2 in the cytosol. Acyl-CoA dehydrogenase (butanoyl-CoA) (EC 1.3.3.6, 1.3.8.1, 1.3.8.7, 1.3.99.-, 1.3.99.3), encoded by BJFLDI_02388 or BJFLDI_03517 or BJFLDI_04238 or BJFLDI_05131 or BJFLDI_05522.
- 3-Oxohexanoyl-CoA + H+ + NADH <=> (S)-3-Hydroxyhexanoyl-CoA + NAD+ in the cytosol. 3-hydroxyacyl-CoA dehydrogenase (3-oxohexanoyl-CoA) (EC 1.1.1.211, 1.1.1.35), encoded by BJFLDI_03089.
- (S)-3-Hydroxyhexanoyl-CoA + NAD+ => 3-Oxohexanoyl-CoA + H+ + NADH in the cytosol. 3-hydroxyacyl-CoA dehydrogenase (3-oxohexanoyl-CoA) (EC 1.1.1.211, 1.1.1.35), encoded by BJFLDI_04228.
- (S)-3-Hydroxybutanoyl-CoA + NAD+ => Acetoacetyl-CoA + H+ + NADH in the cytosol. 3-hydroxyacyl-CoA dehydrogenase (acetoacetyl-CoA) (EC 1.1.1.35), encoded by BJFLDI_04228.
- Acetoacetyl-CoA + CoA => 2 Acetyl-CoA in the cytosol. 3-ketoacyl-CoA thiolase (EC 2.3.1.9), encoded by BJFLDI_02386.

Genes: BJFLDI_02386, BJFLDI_01676, BJFLDI_02651, BJFLDI_03091, BJFLDI_03740, BJFLDI_05523, BJFLDI_00864, BJFLDI_01579, BJFLDI_04874, BJFLDI_01578, BJFLDI_02388, BJFLDI_03517, BJFLDI_04238, BJFLDI_05131, BJFLDI_05522, BJFLDI_04062, BJFLDI_05135, BJFLDI_03088, BJFLDI_04056, BJFLDI_04237, BJFLDI_03318, BJFLDI_04228, BJFLDI_03089